1307442.5 (emmamglass/PATHGENN): Glycine, serine and threonine metabolism
Organism: Fusobacterium hwasookii ChDC F174
16 reactions and 21 genes.
The model file names no subsystems; reactions are grouped by the subsystem or pathway that their identifiers have in BiGG, VMH, KEGG or MetaCyc, so a group may be only a fragment of its pathway.
Gene identifiers with a prefix, such as fhw:RN87_06785, appear to be sequence matches in KEGG and can belong to other species.

reaction | equation | compartment | EC | gene rule | PMID
ATP:L-homoserine O-phosphotransferase | ATP + L-Homoserine → ADP + H+ + O-Phospho-L-homoserine | cytosol | 2.7.1.39 | fhw:RN87_06785 or psyc:DABAL43B_2700 or fhw:RN87_06585 or prw:PsycPRwf_2288 or hsw:Hsw_PA0101 | -
O-Phospho-L-homoserine phospho-lyase (adding water) | H2O + O-Phospho-L-homoserine → L-Threonine + Phosphate | cytosol | 4.2.3.1, 4.2.99.2 | fhw:RN87_06590 or fln:FLA_4340 | -
Threonine Aldolase | L-Threonine ⇌ Glycine + Acetaldehyde | cytosol | 4.1.2.5 | fhw:RN87_07310 | -
Rxn0-5234.M.Chlamyexp.L-Allo-Threonine | L-Allothreonine ⇌ Glycine + Acetaldehyde | cytosol | 4.1.2.48, 4.1.2.49, 4.1.2.5 | fhw:RN87_07310 | -
L-serine dehydratase | L-Threonine → NH3 + 2-Oxobutyrate | cytosol | 4.3.1.19 | fhw:RN87_04700 or fhw:RN87_01980 | -
Aspartate Kinase | ATP + L-Aspartate ⇌ ADP + 4-Phospho-L-aspartate | cytosol | 2.7.2.4 | fhw:RN87_06600 | -
Aspartate-Semialdehyde Dehydrogenase | NADPH + 4-Phospho-L-aspartate + H+ ⇌ NADP + L-Aspartate4-semialdehyde + Phosphate | cytosol | 1.2.1.11 | fhw:RN87_06580 or kci:CKCE_0405 | -
Homoserine Dehydrogenase | NAD + L-Homoserine ⇌ NADH + H+ + L-Aspartate4-semialdehyde | cytosol | 1.1.1.3 | fhw:RN87_06595 | -
Homoserine Dehydrogenase | NADP + L-Homoserine ⇌ NADPH + H+ + L-Aspartate4-semialdehyde | cytosol | 1.1.1.3 | fhw:RN87_06595 | -
L-O-Phosphoserine phosphohydrolase | phosphoserine + H2O → Phosphate + L-Serine | cytosol | 3.1.3.3 | btw:BF38_3256 | -
Tryptophan Synthase | L-Serine + Indoleglycerol phosphate ⇌ H2O + L-Tryptophan + Glyceraldehyde3-phosphate | cytosol | 4.2.1.20 | fhw:RN87_10065 | -
L-Serine Ammonia-Lyase | L-Serine → NH3 + Pyruvate | cytosol | 4.2.1.13, 4.3.1.17, 4.3.1.19 | fhw:RN87_04700 or fhw:RN87_08525 or fhw:RN87_01980 | -
Cdp-Diacylglycerol:L-Serine 3-Phosphatidyltransferase | L-Serine + CDP-diacylglycerol ⇌ CMP + H+ + ps_BS | cytosol | 2.7.8.8 | fhw:RN87_07845 | -
D-Glycerate Dehydrogenase | NAD + Glycerate ⇌ Hydroxypyruvate + NADH + H+ | cytosol | 1.1.1.26, 1.1.1.29, 1.1.1.81 | fhw:RN87_06905 | -
Creatine amidinohydrolase | Creatine + H2O → Urea + Sarcosine | cytosol | 3.5.3.3 | oar:OA238_c34120 | -
SARCOX-RXN | Sarcosine + H2O + O2 → Formaldehyde + H2O2 + Glycine | cytosol | 1.5.3.1 | ctc:CTC_02435 | -